Reactions with no subsystem in an organism or community that the file does not name (part 2 of 3)
Subsystem of Model Exported from COBRA Toolbox (emilpaulitz/PCM), a genome-scale metabolic model of an organism or community that the file does not name. It holds 679 reactions and 528 genes.

156. R12639, EC 2.5.1.142
   [PR0101] Isopentenyl_diphosphate + 2-cis,6-cis-Farnesyl diphosphate + 0.448082 prot_standard → Diphosphate, Pyrophosphate + Nerylneryl diphosphate  (chloroplast)

157. (E)-heptaprenyl-diphosphate:isopentenyl-diphosphate heptaprenyltranstransferase (hepta2octaPP_h_EXP_1)
   [PR0101] Isopentenyl_diphosphate + all-trans-Heptaprenyl diphosphate + 36.0549 prot_Q5M731 → Diphosphate, Pyrophosphate + all-trans-Octaprenyl diphosphate  (chloroplast)
   Genes: At1g22940

158. (E)-heptaprenyl-diphosphate:isopentenyl-diphosphate heptaprenyltranstransferase (hepta2octaPP_h_EXP_2)
   [PR0101] Isopentenyl_diphosphate + all-trans-Heptaprenyl diphosphate + 0.4159 prot_Q8S948 → Diphosphate, Pyrophosphate + all-trans-Octaprenyl diphosphate  (chloroplast)
   Genes: At1g78510

159. (E)-heptaprenyl-diphosphate:isopentenyl-diphosphate heptaprenyltranstransferase (hepta2octaPP_h_EXP_3)
   [PR0101] Isopentenyl_diphosphate + all-trans-Heptaprenyl diphosphate + 9.44192 prot_Q9ZU77 → Diphosphate, Pyrophosphate + all-trans-Octaprenyl diphosphate  (chloroplast)
   Genes: At2g18620

160. (E)-heptaprenyl-diphosphate:isopentenyl-diphosphate heptaprenyltranstransferase (hepta2octaPP_h_EXP_4)
   [PR0101] Isopentenyl_diphosphate + all-trans-Heptaprenyl diphosphate + 9.82222 prot_Q9LRR0 → Diphosphate, Pyrophosphate + all-trans-Octaprenyl diphosphate  (chloroplast)
   Genes: At3g14510

161. (E)-heptaprenyl-diphosphate:isopentenyl-diphosphate heptaprenyltranstransferase (hepta2octaPP_h_EXP_5)
   [PR0101] Isopentenyl_diphosphate + all-trans-Heptaprenyl diphosphate + 9.76591 prot_Q9LUE1 → Diphosphate, Pyrophosphate + all-trans-Octaprenyl diphosphate  (chloroplast)
   Genes: At3g14530

162. (E)-heptaprenyl-diphosphate:isopentenyl-diphosphate heptaprenyltranstransferase (hepta2octaPP_h_EXP_6)
   [PR0101] Isopentenyl_diphosphate + all-trans-Heptaprenyl diphosphate + 9.80909 prot_Q9LUD9 → Diphosphate, Pyrophosphate + all-trans-Octaprenyl diphosphate  (chloroplast)
   Genes: At3g14550

163. (E)-heptaprenyl-diphosphate:isopentenyl-diphosphate heptaprenyltranstransferase (hepta2octaPP_h_EXP_7)
   [PR0101] Isopentenyl_diphosphate + all-trans-Heptaprenyl diphosphate + 9.72273 prot_Q9LIA0 → Diphosphate, Pyrophosphate + all-trans-Octaprenyl diphosphate  (chloroplast)
   Genes: At3g29430

164. (E)-heptaprenyl-diphosphate:isopentenyl-diphosphate heptaprenyltranstransferase (hepta2octaPP_h_EXP_8)
   [PR0101] Isopentenyl_diphosphate + all-trans-Heptaprenyl diphosphate + 9.83232 prot_Q9LHR4 → Diphosphate, Pyrophosphate + all-trans-Octaprenyl diphosphate  (chloroplast)
   Genes: At3g32040

165. (E)-heptaprenyl-diphosphate:isopentenyl-diphosphate heptaprenyltranstransferase (hepta2octaPP_h_EXP_9)
   [PR0101] Isopentenyl_diphosphate + all-trans-Heptaprenyl diphosphate + 10.1449 prot_P34802 → Diphosphate, Pyrophosphate + all-trans-Octaprenyl diphosphate  (chloroplast)
   Genes: At4g36810

166. dGTP:pyruvate 2-O-phosphotransferase (R01858_EXP_1), EC 2.7.1.40
   Phosphoenolpyruvate + 2 H+, proton + dGDP + 0.00542854 prot_Q93Z53 + 0.00564667 prot_Q9LIK0 → Pyruvate + dGTP  (chloroplast)
   Genes: At1g32440 and At3g22960

167. dGTP:pyruvate 2-O-phosphotransferase (R01858_EXP_2), EC 2.7.1.40
   Phosphoenolpyruvate + 2 H+, proton + dGDP + 0.00550718 prot_Q9FLW9 + 0.00564667 prot_Q9LIK0 → Pyruvate + dGTP  (chloroplast)
   Genes: At3g22960 and At5g52920

168. NADPH:oxidized-thioredoxin oxidoreductase (R02016), EC 1.8.1.9
   Nicotinamide adenine dinucleotide phosphate - reduced + H+, proton + Thioredoxin disulfide + 0.14108 prot_O22229 → Nicotinamide adenine dinucleotide phosphate + Thioredoxin  (chloroplast)
   Genes: At2g41680

169. beta-D-Glucose 6-phosphate ketol-isomerase (R03321), EC 5.3.1.9
   2 H+, proton + beta-D-glucose 6-phosphate + 0.00466817 prot_G01153 → D-Fructose 6-phosphate  (chloroplast)
   Genes: ATJea_4G31440

170. beta-D-Glucose 6-phosphate ketol-isomerase (reversible) (R03321_REV), EC 5.3.1.9
   D-Fructose 6-phosphate + 0.0239154 prot_G01153 → 2 H+, proton + beta-D-glucose 6-phosphate  (chloroplast)
   Genes: ATJea_4G31440

171. guanosine 3'-diphosphate 5'-triphosphate 5'-phosphohydrolase (reversible) (R03409_REV), EC 3.6.1.11, 3.6.1.40
   Orthophosphate + H+, proton + Guanosine 3',5'-bis(diphosphate) + 0.448082 prot_standard → H2O, water + Guanosine 3'-diphosphate 5'-triphosphate  (chloroplast)
   Note: GPR unknown but connects pppGpp and ppGpp, and for both there is evidence in the chloroplast

172. sucrose alpha-glucohydrolase (R00802), EC 3.2.1.20, 3.2.1.26, 3.2.1.48
   H2O, water + Sucrose + 0.0138969 prot_Q9FK88 → D-Fructose + alpha-D-Glucose  (chloroplast)
   Genes: At5g22510
   Note: Imported from aragem model, gpr from Uniprot

173. ADP-glucose:D-fructose 2-alpha-D-glucosyltransferase (reversible) (R08676_REV), EC 2.4.1.13
   D-Fructose + ADP-Glucose + 0.647426 prot_Q00917 → Adenosine 5-diphosphate + H+, proton + Sucrose  (chloroplast)
   Genes: At5g49190
   Note: Evidence and GPR from Uniprot or BRENDA

174. ADP-glucose:D-fructose 2-alpha-D-glucosyltransferase (R08676), EC 2.4.1.13
   Adenosine 5-diphosphate + H+, proton + Sucrose + 0.647426 prot_Q00917 → D-Fructose + ADP-Glucose  (chloroplast)
   Genes: At5g49190
   Note: Evidence and GPR from Uniprot or BRENDA

175. ATP:adenylylsulfate 3'-phosphotransferase (R04928_EXP_1), EC 2.7.1.25
   Adenosine 5-triphosphate + H+, proton + Adenylyl selenate + 0.0304197 prot_Q43295 → Adenosine 5-diphosphate + 3'-Phosphoadenylyl selenate  (chloroplast)
   Genes: At2g14750
   Note: Imported from aragem model, gpr from Uniprot

176. rxn11637 (R04940)
   Nicotinamide adenine dinucleotide phosphate - reduced + 3'-Phosphoadenylyl selenate + 0.448082 prot_standard → Nicotinamide adenine dinucleotide phosphate + Adenosine 3',5'-bisphosphate + 5 H+, proton + Selenite  (chloroplast)
   Note: Evidence and GPR from Uniprot or BRENDA

177. ATP:adenylylsulfate 3'-phosphotransferase (R04928_EXP_2), EC 2.7.1.25
   Adenosine 5-triphosphate + H+, proton + Adenylyl selenate + 0.0326562 prot_O49196 → Adenosine 5-diphosphate + 3'-Phosphoadenylyl selenate  (chloroplast)
   Genes: At4g39940
   Note: Imported from aragem model, gpr from Uniprot

178. ATP:adenylylsulfate 3'-phosphotransferase (R04928_EXP_3), EC 2.7.1.25
   Adenosine 5-triphosphate + H+, proton + Adenylyl selenate + 0.0347886 prot_Q84JF0 → Adenosine 5-diphosphate + 3'-Phosphoadenylyl selenate  (chloroplast)
   Genes: At5g67520
   Note: Imported from aragem model, gpr from Uniprot

179. NADH:quinone oxidoreductase (R07358), EC 1.6.5.2, 1.6.5.9
   Nicotinamide adenine dinucleotide - reduced + H+, proton + Quinone + 0.448082 prot_standard → Hydroquinone + Nicotinamide adenine dinucleotide  (chloroplast)
   Note: Evidence and GPR from Uniprot or BRENDA

180. Alternative NAD(P)H-ubiquinone oxidoreductase (AOX4_quin_h)
   O2, oxygen + 2 Hydroquinone + 2683.47 prot_Q56X52 → 2 H2O, water + 2 Quinone  (chloroplast)
   Genes: At4g22260

181. L-histidinol:NAD+ oxidoreductase (R01158), EC 1.1.1.23
   H2O, water + L-histidinol + 2 Nicotinamide adenine dinucleotide + 0.399389 prot_Q9C5U8 → 2 Nicotinamide adenine dinucleotide - reduced + 2 H+, proton + L-Histidine  (chloroplast)
   Genes: At5g63890
   Note: Imported from aragem model, gpr from Uniprot

182. NADPH:quinone oxidoreductase (R07359), EC 1.6.5.10, 1.6.5.2
   Nicotinamide adenine dinucleotide phosphate - reduced + H+, proton + Quinone + 0.448082 prot_standard → Nicotinamide adenine dinucleotide phosphate + Hydroquinone  (chloroplast)
   Note: Evidence and GPR from Uniprot or BRENDA

183. ferredoxin:thioredoxin disulfide oxidoreductase (R09502), EC 1.8.7.2
   2 H+, proton + 2 Reduced ferredoxin + Thioredoxin disulfide + 0.501648 prot_Q9SJ89 → 2 Oxidized ferredoxin + Thioredoxin  (chloroplast)
   Genes: At2g04700

184. FADH2:NAD+ oxidoreductase (reversible) (R09748_REV), EC 1.5.1.36, 1.5.1.37, 1.5.1.45
   Nicotinamide adenine dinucleotide - reduced + FAD; Flavin adenine dinucleotide + H+, proton + 0.448082 prot_standard → FADH2 + Nicotinamide adenine dinucleotide  (chloroplast)
   Note: Added for modeling purpose. Some way of activating FAD must be present

185. magnesium-protoporphyrin-IX 13-monomethyl ester,NADPH:oxygen oxidoreductase (hydroxylating) (R10068), EC 1.14.13.81
   3 Nicotinamide adenine dinucleotide phosphate - reduced + 3 O2, oxygen + 2 H+, proton + Magnesium protoporphyrin monomethyl ester + 1.47633 prot_Q9M591 → 5 H2O, water + 3 Nicotinamide adenine dinucleotide phosphate + Divinylprotochlorophyllide  (chloroplast)
   Genes: At3g56940
   Note: Imported from aragem model, gpr from Uniprot

186. 5,10-Methenyltetrahydrofolate 5-hydrolase (decyclizing) (R01655), EC 3.5.4.9
   H2O, water + 5,10-Methenyltetrahydrofolate + 0.0656737 prot_G01020 → H+, proton + 10-Formyltetrahydrofolate  (chloroplast)
   Genes: ATJea_4G10690

187. L-glutamate:ferredoxin oxidoreductase (deaminating) (R10086_EXP_1), EC 1.4.7.1
   alpha-Ketoglutarate, 2-Oxoglutarate + 2 H+, proton + 2 Reduced ferredoxin + Ammonia + 0.30047 prot_G00578 → H2O, water + Glutamate + 2 Oxidized ferredoxin  (chloroplast)
   Genes: ATJea_2G40170

188. guanosine 3'-diphosphate 5'-triphosphate 5'-phosphohydrolase (R03409), EC 3.6.1.11, 3.6.1.40
   H2O, water + Guanosine 3'-diphosphate 5'-triphosphate + 0.448082 prot_standard → Orthophosphate + H+, proton + Guanosine 3',5'-bis(diphosphate)  (chloroplast)
   Note: GPR unknown but connects pppGpp and ppGpp, and for both there is evidence in the chloroplast

189. L-glutamate:ferredoxin oxidoreductase (deaminating) (R10086_EXP_2), EC 1.4.7.1
   alpha-Ketoglutarate, 2-Oxoglutarate + 2 H+, proton + 2 Reduced ferredoxin + Ammonia + 0.298901 prot_G01334 → H2O, water + Glutamate + 2 Oxidized ferredoxin  (chloroplast)
   Genes: ATJea_5G13080

190. rxn03005 (R04326), EC 2.1.2.2
   H2O, water + 5,10-Methenyltetrahydrofolate + 5-phosphoribosylglycineamide + 0.223403 prot_P52422 → 2 H+, proton + 5,6,7,8-Tetrahydrofolate + 5-phosphoribosyl-formylglycinamide  (chloroplast)
   Genes: At1g31220
   Note: Imported from aragem model, gpr from Uniprot

191. L-glutamate:ferredoxin oxidoreductase (deaminating) (R10086_EXP_3), EC 1.4.7.1
   alpha-Ketoglutarate, 2-Oxoglutarate + 2 H+, proton + 2 Reduced ferredoxin + Ammonia + 0.409329 prot_G01313 → H2O, water + Glutamate + 2 Oxidized ferredoxin  (chloroplast)
   Genes: ATJea_5G52320

192. cyanoglycoside glucohydrolase (R04949), EC 3.2.1.21
   H2O, water + Cyanoglycoside + 0.448082 prot_standard → Glucose + Cyanohydrin  (chloroplast)
   Note: Imported from aragem model, gpr from Uniprot

193. UDPglucose:(S)-4-hydroxymandelonitrile beta-D-glucosyltransferase (R04948), EC 2.4.1.178, 2.4.1.63, 2.4.1.85
   UDP-Glucose + Cyanohydrin + 0.448082 prot_standard → Uridine diphosphate + H+, proton + Cyanoglycoside  (chloroplast)
   Note: Imported from aragem model, gpr from Uniprot

194. tRNA (N6-dimethylallyladenosine):sulfur-donor,S-adenosyl-L-methionine C2-methylthiotransferase (reversible) (R10645_REV), EC 2.8.4.3
   Nicotinamide adenine dinucleotide phosphate + L-Methionine + H+, proton + 5'-Deoxyadenosine + 2-Methylthio-N6-dimethylallyladenine in tRNA + Adenosylhomocysteine + 13.1202 prot_G00981 → Nicotinamide adenine dinucleotide phosphate - reduced + tRNA containing 6-isopentenyladenosine + Sulfur donor + 2 S-Adenosylmethionine  (chloroplast)
   Genes: ATJea_4G43320

195. tRNA (N6-dimethylallyladenosine):sulfur-donor,S-adenosyl-L-methionine C2-methylthiotransferase (R10645), EC 2.8.4.3
   Nicotinamide adenine dinucleotide phosphate - reduced + tRNA containing 6-isopentenyladenosine + Sulfur donor + 2 S-Adenosylmethionine + 13.3701 prot_G00981 → Nicotinamide adenine dinucleotide phosphate + L-Methionine + H+, proton + 5'-Deoxyadenosine + 2-Methylthio-N6-dimethylallyladenine in tRNA + Adenosylhomocysteine  (chloroplast)
   Genes: ATJea_4G43320

196. (reversible) (R10646_REV), EC 2.8.4.3
   Nicotinamide adenine dinucleotide phosphate + L-Methionine + 5'-Deoxyadenosine + 2-Thio-N6-dimethylallyladenine in tRNA + 13.1202 prot_G00981 → Nicotinamide adenine dinucleotide phosphate - reduced + tRNA containing 6-isopentenyladenosine + Sulfur donor + S-Adenosylmethionine  (chloroplast)
   Genes: ATJea_4G43320

197. R10646, EC 2.8.4.3
   Nicotinamide adenine dinucleotide phosphate - reduced + tRNA containing 6-isopentenyladenosine + Sulfur donor + S-Adenosylmethionine + 13.3701 prot_G00981 → Nicotinamide adenine dinucleotide phosphate + L-Methionine + 5'-Deoxyadenosine + 2-Thio-N6-dimethylallyladenine in tRNA  (chloroplast)
   Genes: ATJea_4G43320

198. R10647, EC 2.8.4.3
   2-Thio-N6-dimethylallyladenine in tRNA + S-Adenosylmethionine + 130.525 prot_G00981 → H+, proton + 2-Methylthio-N6-dimethylallyladenine in tRNA + Adenosylhomocysteine  (chloroplast)
   Genes: ATJea_4G43320

199. (reversible) (R10647_REV), EC 2.8.4.3
   H+, proton + 2-Methylthio-N6-dimethylallyladenine in tRNA + Adenosylhomocysteine + 140.633 prot_G00981 → 2-Thio-N6-dimethylallyladenine in tRNA + S-Adenosylmethionine  (chloroplast)
   Genes: ATJea_4G43320

200. adomet-dependent methyltransferase (aMetMethTr), EC 2.1.1.-
   Tetrahydropteroyltri-L-glutamate + S-Adenosylmethionine + 0.448082 prot_standard → H+, proton + 5-Methyltetrahydropteroyltri-L-glutamate + Adenosylhomocysteine  (chloroplast)
   Note: see doi.org/10.1074/jbc.M313250200

201. ATP:HCO3- phosphotransferase (R10948_EXP_1), EC 6.3.5.5
   Adenosine 5-triphosphate + 2 H+, proton + Bicarbonate + 3.20594 prot_G00399 → Adenosine 5-diphosphate + Carboxyphosphate  (chloroplast)
   Genes: ATJea_1G36610

202. R10949_EXP_1, EC 6.3.5.5
   Carboxyphosphate + Ammonia + 5.90899 prot_G00399 → Orthophosphate + 3 H+, proton + Carbamate  (chloroplast)
   Genes: ATJea_1G36610

203. ATP:HCO3- phosphotransferase (R10948_EXP_2), EC 6.3.5.5
   Adenosine 5-triphosphate + 2 H+, proton + Bicarbonate + 1.25618 prot_G00702 → Adenosine 5-diphosphate + Carboxyphosphate  (chloroplast)
   Genes: ATJea_3G36750

204. R10949_EXP_2, EC 6.3.5.5
   Carboxyphosphate + Ammonia + 2.31531 prot_G00702 → Orthophosphate + 3 H+, proton + Carbamate  (chloroplast)
   Genes: ATJea_3G36750

205. R11227, EC 1.14.15.17
   O2, oxygen + 2 H+, proton + 2 Reduced ferredoxin + Pheophorbide a + 1.58349 prot_Q9FYC2 → H2O, water + 2 Oxidized ferredoxin + Epoxypheophorbide a  (chloroplast)
   Genes: At3g44880
   Note: Imported from aragem model, gpr from Uniprot

206. D-alanine:oxygen oxidoreductase (deaminating) (R05861), EC 1.4.3.19, 1.4.3.3
   H2O, water + O2, oxygen + D-Alanine + 0.448082 prot_standard → Pyruvate + Hydrogen peroxide + Ammonia  (chloroplast)
   Note: Evidence and GPR from Uniprot or BRENDA

207. adomet-dependent methyltransferase (reversible) (aMetMethTr_REV), EC 2.1.1.-
   H+, proton + 5-Methyltetrahydropteroyltri-L-glutamate + Adenosylhomocysteine + 0.448082 prot_standard → Tetrahydropteroyltri-L-glutamate + S-Adenosylmethionine  (chloroplast)
   Note: see doi.org/10.1074/jbc.M313250200

208. L-cysteine:sulfur-acceptor sulfurtransferase (R11528), EC 2.8.1.7
   Cysteine + [Protein]-L-cysteine + 0.779852 prot_G00362 → L-Alanine + [Protein]-S-sulfanyl-L-cysteine  (chloroplast)
   Genes: ATJea_1G17330

209. L-cysteine:sulfur-acceptor sulfurtransferase (reversible) (R11528_REV), EC 2.8.1.7
   L-Alanine + [Protein]-S-sulfanyl-L-cysteine + 0.779852 prot_G00362 → Cysteine + [Protein]-L-cysteine  (chloroplast)
   Genes: ATJea_1G17330

210. [enzyme]-S-sulfanylcysteine:sulfur-acceptor sulfurtransferase (R11529), EC 2.8.1.7
   [Protein]-L-cysteine + [Enzyme]-S-sulfanylcysteine + 0.779852 prot_G00362 → [Enzyme]-cysteine + [Protein]-S-sulfanyl-L-cysteine  (chloroplast)
   Genes: ATJea_1G17330

211. [enzyme]-S-sulfanylcysteine:sulfur-acceptor sulfurtransferase (reversible) (R11529_REV), EC 2.8.1.7
   [Enzyme]-cysteine + [Protein]-S-sulfanyl-L-cysteine + 0.779852 prot_G00362 → [Protein]-L-cysteine + [Enzyme]-S-sulfanylcysteine  (chloroplast)
   Genes: ATJea_1G17330

212. R12689, EC 2.8.1.2
   Mercaptopyruvate + [Protein]-L-cysteine + 0.448082 prot_standard → Pyruvate + H+, proton + [Protein]-S-sulfanyl-L-cysteine  (chloroplast)
   Note: Evidence and GPR from Uniprot or BRENDA

213. 5,10-methylenetetrahydrofolate:NADP+ oxidoreductase (reversible) (R01220_REV), EC 1.5.1.5
   Nicotinamide adenine dinucleotide phosphate - reduced + 5,10-Methenyltetrahydrofolate + 0.0647079 prot_G01020 → Nicotinamide adenine dinucleotide phosphate + 5,10-Methylenetetrahydrofolate  (chloroplast)
   Genes: ATJea_4G10690

214. 5,10-methylenetetrahydrofolate:NADP+ oxidoreductase (R01220), EC 1.5.1.5
   Nicotinamide adenine dinucleotide phosphate + 5,10-Methylenetetrahydrofolate + 0.0647079 prot_G01020 → Nicotinamide adenine dinucleotide phosphate - reduced + 5,10-Methenyltetrahydrofolate  (chloroplast)
   Genes: ATJea_4G10690

215. 2-acetolactate methylmutase (R03052), EC 5.4.99.3
   2-Acetolactate + 0.448082 prot_standard → 3-Hydroxy-3-methyl-2-oxobutanoic acid  (chloroplast)
   Note: Evidence and GPR from Uniprot or BRENDA

216. usage_prot_G00300
   prot_pool → prot_G00300  (chloroplast)
   Genes: ATJea_1G66840

217. usage_prot_G00301
   prot_pool → prot_G00301  (chloroplast)
   Genes: ATJea_1G66630

218. usage_prot_G00303
   prot_pool → prot_G00303  (chloroplast)
   Genes: ATJea_1G44770

219. usage_prot_G00306
   prot_pool → prot_G00306  (chloroplast)
   Genes: ATJea_1G55080

220. usage_prot_G00315
   prot_pool → prot_G00315  (chloroplast)
   Genes: ATJea_1G70230

221. usage_prot_G00317
   prot_pool → prot_G00317  (chloroplast)
   Genes: ATJea_1G51100

222. usage_prot_G00323
   prot_pool → prot_G00323  (chloroplast)
   Genes: ATJea_1G26460

223. usage_prot_G00327
   prot_pool → prot_G00327  (chloroplast)
   Genes: ATJea_1G30580

224. usage_prot_G00336
   prot_pool → prot_G00336  (chloroplast)
   Genes: ATJea_1G28540

225. usage_prot_G00343
   prot_pool → prot_G00343  (chloroplast)
   Genes: ATJea_1G32580

226. usage_prot_G00358
   prot_pool → prot_G00358  (chloroplast)
   Genes: ATJea_1G47750

227. usage_prot_G00362
   prot_pool → prot_G00362  (chloroplast)
   Genes: ATJea_1G17330

228. usage_prot_G00363
   prot_pool → prot_G00363  (chloroplast)
   Genes: ATJea_1G12410

229. usage_prot_G00366
   prot_pool → prot_G00366  (chloroplast)
   Genes: ATJea_1G56890

230. usage_prot_G00377
   prot_pool → prot_G00377  (chloroplast)
   Genes: ATJea_1G41430

231. usage_prot_G00386
   prot_pool → prot_G00386  (chloroplast)
   Genes: ATJea_1G12090

232. usage_prot_G00387
   prot_pool → prot_G00387  (chloroplast)
   Genes: ATJea_1G19590

233. usage_prot_G00390
   prot_pool → prot_G00390  (chloroplast)
   Genes: ATJea_1G69690

234. usage_prot_G00396
   prot_pool → prot_G00396  (chloroplast)
   Genes: ATJea_1G42340

235. usage_prot_G00399
   prot_pool → prot_G00399  (chloroplast)
   Genes: ATJea_1G36610

236. usage_prot_G00400
   prot_pool → prot_G00400  (chloroplast)
   Genes: ATJea_1G32500

237. usage_prot_G00408
   prot_pool → prot_G00408  (chloroplast)
   Genes: ATJea_1G17390

238. usage_prot_G00413
   prot_pool → prot_G00413  (chloroplast)
   Genes: ATJea_1G10090

239. usage_prot_G00415
   prot_pool → prot_G00415  (chloroplast)
   Genes: ATJea_1G27310

240. usage_prot_G00425
   prot_pool → prot_G00425  (chloroplast)
   Genes: ATJea_2G44420

241. usage_prot_G00436
   prot_pool → prot_G00436  (chloroplast)
   Genes: ATJea_2G36650

242. usage_prot_G00437
   prot_pool → prot_G00437  (chloroplast)
   Genes: ATJea_2G37980

243. usage_prot_G00446
   prot_pool → prot_G00446  (chloroplast)
   Genes: ATJea_2G27420

244. usage_prot_G00447
   prot_pool → prot_G00447  (chloroplast)
   Genes: ATJea_2G22520

245. usage_prot_G00448
   prot_pool → prot_G00448  (chloroplast)
   Genes: ATJea_2G17640

246. usage_prot_G00461
   prot_pool → prot_G00461  (chloroplast)
   Genes: ATJea_2G15240

247. usage_prot_G00465
   prot_pool → prot_G00465  (chloroplast)
   Genes: ATJea_2G27090

248. usage_prot_G00466
   prot_pool → prot_G00466  (chloroplast)
   Genes: ATJea_2G21930

249. usage_prot_G00468
   prot_pool → prot_G00468  (chloroplast)
   Genes: ATJea_2G40620

250. usage_prot_G00472
   prot_pool → prot_G00472  (chloroplast)
   Genes: ATJea_2G20520

251. usage_prot_G00483
   prot_pool → prot_G00483  (chloroplast)
   Genes: ATJea_2G18610

252. usage_prot_G00486
   prot_pool → prot_G00486  (chloroplast)
   Genes: ATJea_2G44170

253. usage_prot_G00487
   prot_pool → prot_G00487  (chloroplast)
   Genes: ATJea_2G26220

254. usage_prot_G00490
   prot_pool → prot_G00490  (chloroplast)
   Genes: ATJea_2G22150

255. ATP:Sedoheptulose 7-phosphate 1-phosphotransferase (R01843_EXP_1), EC 2.7.1.11
   Adenosine 5-triphosphate + Sedoheptulose 7-phosphate + 0.0750086 prot_G00490 → Adenosine 5-diphosphate + H+, proton + Sedoheptulose 1,7-bisphosphate  (chloroplast)
   Genes: ATJea_2G22150

256. usage_prot_G00493
   prot_pool → prot_G00493  (chloroplast)
   Genes: ATJea_2G38160

257. usage_prot_G00497
   prot_pool → prot_G00497  (chloroplast)
   Genes: ATJea_2G38350

258. usage_prot_G00509
   prot_pool → prot_G00509  (chloroplast)
   Genes: ATJea_2G34440

259. usage_prot_G00510
   prot_pool → prot_G00510  (chloroplast)
   Genes: ATJea_2G41040

260. usage_prot_G00511
   prot_pool → prot_G00511  (chloroplast)
   Genes: ATJea_2G16670

261. usage_prot_G00517
   prot_pool → prot_G00517  (chloroplast)
   Genes: ATJea_2G29650

262. usage_prot_G00519
   prot_pool → prot_G00519  (chloroplast)
   Genes: ATJea_2G42750

263. usage_prot_G00520
   prot_pool → prot_G00520  (chloroplast)
   Genes: ATJea_2G45780

264. usage_prot_G00529
   prot_pool → prot_G00529  (chloroplast)
   Genes: ATJea_2G19800

265. usage_prot_G00536
   prot_pool → prot_G00536  (chloroplast)
   Genes: ATJea_2G16100

266. usage_prot_G00540
   prot_pool → prot_G00540  (chloroplast)
   Genes: ATJea_2G21950

267. usage_prot_G00543
   prot_pool → prot_G00543  (chloroplast)
   Genes: ATJea_2G13800

268. usage_prot_G00545
   prot_pool → prot_G00545  (chloroplast)
   Genes: ATJea_2G37000

269. usage_prot_G00547
   prot_pool → prot_G00547  (chloroplast)
   Genes: ATJea_2G33660

270. usage_prot_G00550
   prot_pool → prot_G00550  (chloroplast)
   Genes: ATJea_2G20070

271. usage_prot_G00558
   prot_pool → prot_G00558  (chloroplast)
   Genes: ATJea_2G13650

272. usage_prot_G00566
   prot_pool → prot_G00566  (chloroplast)
   Genes: ATJea_2G10100

273. usage_prot_G00567
   prot_pool → prot_G00567  (chloroplast)
   Genes: ATJea_2G44310

274. usage_prot_G00571
   prot_pool → prot_G00571  (chloroplast)
   Genes: ATJea_2G34090

275. usage_prot_G00573
   prot_pool → prot_G00573  (chloroplast)
   Genes: ATJea_2G28830

276. usage_prot_G00576
   prot_pool → prot_G00576  (chloroplast)
   Genes: ATJea_2G21170

277. usage_prot_G00578
   prot_pool → prot_G00578  (chloroplast)
   Genes: ATJea_2G40170

278. usage_prot_G00582
   prot_pool → prot_G00582  (chloroplast)
   Genes: ATJea_2G36440

279. usage_prot_G00584
   prot_pool → prot_G00584  (chloroplast)
   Genes: ATJea_2G25850

280. usage_prot_G00587
   prot_pool → prot_G00587  (chloroplast)
   Genes: ATJea_2G28100

281. usage_prot_G00590
   prot_pool → prot_G00590  (chloroplast)
   Genes: ATJea_2G42130

282. usage_prot_G00592
   prot_pool → prot_G00592  (chloroplast)
   Genes: ATJea_2G21000

283. usage_prot_G00597
   prot_pool → prot_G00597  (chloroplast)
   Genes: ATJea_2G17300

284. usage_prot_G00598
   prot_pool → prot_G00598  (chloroplast)
   Genes: ATJea_2G39430

285. usage_prot_G00601
   prot_pool → prot_G00601  (chloroplast)
   Genes: ATJea_2G42710

286. usage_prot_G00610
   prot_pool → prot_G00610  (chloroplast)
   Genes: ATJea_2G29300

287. usage_prot_G00620
   prot_pool → prot_G00620  (chloroplast)
   Genes: ATJea_2G21410

288. usage_prot_G00622
   prot_pool → prot_G00622  (chloroplast)
   Genes: ATJea_2G11410

289. usage_prot_G00632
   prot_pool → prot_G00632  (chloroplast)
   Genes: ATJea_2G43060

290. usage_prot_G00635
   prot_pool → prot_G00635  (chloroplast)
   Genes: ATJea_2G44300

291. usage_prot_G00643
   prot_pool → prot_G00643  (chloroplast)
   Genes: ATJea_2G13940

292. usage_prot_G00657
   prot_pool → prot_G00657  (chloroplast)
   Genes: ATJea_2G43540

293. usage_prot_G00663
   prot_pool → prot_G00663  (chloroplast)
   Genes: ATJea_3G44230

294. usage_prot_G00666
   prot_pool → prot_G00666  (chloroplast)
   Genes: ATJea_3G23640

295. usage_prot_G00667
   prot_pool → prot_G00667  (chloroplast)
   Genes: ATJea_3G38050

296. usage_prot_G00669
   prot_pool → prot_G00669  (chloroplast)
   Genes: ATJea_3G41170

297. usage_prot_G00679
   prot_pool → prot_G00679  (chloroplast)
   Genes: ATJea_3G25290

298. usage_prot_G00680
   prot_pool → prot_G00680  (chloroplast)
   Genes: ATJea_3G49520

299. usage_prot_G00686
   prot_pool → prot_G00686  (chloroplast)
   Genes: ATJea_3G30320

300. usage_prot_G00690
   prot_pool → prot_G00690  (chloroplast)
   Genes: ATJea_3G10130

301. usage_prot_G00693
   prot_pool → prot_G00693  (chloroplast)
   Genes: ATJea_3G31620

302. usage_prot_G00696
   prot_pool → prot_G00696  (chloroplast)
   Genes: ATJea_3G50460

303. usage_prot_G00702
   prot_pool → prot_G00702  (chloroplast)
   Genes: ATJea_3G36750

304. usage_prot_G00704
   prot_pool → prot_G00704  (chloroplast)
   Genes: ATJea_3G34760

305. usage_prot_G00707
   prot_pool → prot_G00707  (chloroplast)
   Genes: ATJea_3G23550

306. usage_prot_G00710
   prot_pool → prot_G00710  (chloroplast)
   Genes: ATJea_3G23490

307. usage_prot_G00711
   prot_pool → prot_G00711  (chloroplast)
   Genes: ATJea_3G52860

308. usage_prot_G00712
   prot_pool → prot_G00712  (chloroplast)
   Genes: ATJea_3G11080

309. usage_prot_G00724
   prot_pool → prot_G00724  (chloroplast)
   Genes: ATJea_3G21640

310. usage_prot_G00726
   prot_pool → prot_G00726  (chloroplast)
   Genes: ATJea_3G34190

311. usage_prot_G00728
   prot_pool → prot_G00728  (chloroplast)
   Genes: ATJea_3G28700

312. usage_prot_G00738
   prot_pool → prot_G00738  (chloroplast)
   Genes: ATJea_3G35650

313. usage_prot_G00741
   prot_pool → prot_G00741  (chloroplast)
   Genes: ATJea_3G15580

314. usage_prot_G00743
   prot_pool → prot_G00743  (chloroplast)
   Genes: ATJea_3G47300

315. usage_prot_G00753
   prot_pool → prot_G00753  (chloroplast)
   Genes: ATJea_3G30270

316. usage_prot_G00757
   prot_pool → prot_G00757  (chloroplast)
   Genes: ATJea_3G18870

317. usage_prot_G00773
   prot_pool → prot_G00773  (chloroplast)
   Genes: ATJea_3G34770

318. usage_prot_G00776
   prot_pool → prot_G00776  (chloroplast)
   Genes: ATJea_3G45270

319. usage_prot_G00777
   prot_pool → prot_G00777  (chloroplast)
   Genes: ATJea_3G11700

320. usage_prot_G00778
   prot_pool → prot_G00778  (chloroplast)
   Genes: ATJea_3G50090

321. usage_prot_G00782
   prot_pool → prot_G00782  (chloroplast)
   Genes: ATJea_3G38980

322. usage_prot_G00786
   prot_pool → prot_G00786  (chloroplast)
   Genes: ATJea_3G11860

323. usage_prot_G00788
   prot_pool → prot_G00788  (chloroplast)
   Genes: ATJea_3G32150

324. usage_prot_G00789
   prot_pool → prot_G00789  (chloroplast)
   Genes: ATJea_3G38270

325. usage_prot_G00791
   prot_pool → prot_G00791  (chloroplast)
   Genes: ATJea_3G55750

326. usage_prot_G00797
   prot_pool → prot_G00797  (chloroplast)
   Genes: ATJea_3G50070

327. usage_prot_G00814
   prot_pool → prot_G00814  (chloroplast)
   Genes: ATJea_3G33110

328. usage_prot_G00819
   prot_pool → prot_G00819  (chloroplast)
   Genes: ATJea_3G34840

329. usage_prot_G00821
   prot_pool → prot_G00821  (chloroplast)
   Genes: ATJea_3G25000

330. usage_prot_G00825
   prot_pool → prot_G00825  (chloroplast)
   Genes: ATJea_3G30710

331. usage_prot_G00826
   prot_pool → prot_G00826  (chloroplast)
   Genes: ATJea_3G51260

332. usage_prot_G00829
   prot_pool → prot_G00829  (chloroplast)
   Genes: ATJea_3G10500

333. usage_prot_G00830
   prot_pool → prot_G00830  (chloroplast)
   Genes: ATJea_3G24020

334. usage_prot_G00835
   prot_pool → prot_G00835  (chloroplast)
   Genes: ATJea_3G32070

335. usage_prot_G00838
   prot_pool → prot_G00838  (chloroplast)
   Genes: ATJea_3G49080

336. usage_prot_G00839
   prot_pool → prot_G00839  (chloroplast)
   Genes: ATJea_3G20040

337. usage_prot_G00841
   prot_pool → prot_G00841  (chloroplast)
   Genes: ATJea_3G44400

338. usage_prot_G00849
   prot_pool → prot_G00849  (chloroplast)
   Genes: ATJea_3G52270

339. usage_prot_G00851
   prot_pool → prot_G00851  (chloroplast)
   Genes: ATJea_3G43270

340. usage_prot_G00865
   prot_pool → prot_G00865  (chloroplast)
   Genes: ATJea_3G29540

341. usage_prot_G00866
   prot_pool → prot_G00866  (chloroplast)
   Genes: ATJea_3G48590

342. usage_prot_G00874
   prot_pool → prot_G00874  (chloroplast)
   Genes: ATJea_3G16920

343. usage_prot_G00880
   prot_pool → prot_G00880  (chloroplast)
   Genes: ATJea_3G52910

344. usage_prot_G00885
   prot_pool → prot_G00885  (chloroplast)
   Genes: ATJea_3G10560

345. usage_prot_G00886
   prot_pool → prot_G00886  (chloroplast)
   Genes: ATJea_3G55870

346. usage_prot_G00891
   prot_pool → prot_G00891  (chloroplast)
   Genes: ATJea_3G54060

347. usage_prot_G00895
   prot_pool → prot_G00895  (chloroplast)
   Genes: ATJea_3G10200

348. usage_prot_G00898
   prot_pool → prot_G00898  (chloroplast)
   Genes: ATJea_3G34750

349. usage_prot_G00899
   prot_pool → prot_G00899  (chloroplast)
   Genes: ATJea_3G53840

350. usage_prot_G00902
   prot_pool → prot_G00902  (chloroplast)
   Genes: ATJea_3G11680

351. usage_prot_G00906
   prot_pool → prot_G00906  (chloroplast)
   Genes: ATJea_3G33090

352. usage_prot_G00913
   prot_pool → prot_G00913  (chloroplast)
   Genes: ATJea_3G23610

353. usage_prot_G00923
   prot_pool → prot_G00923  (chloroplast)
   Genes: ATJea_3G46360

354. usage_prot_G00925
   prot_pool → prot_G00925  (chloroplast)
   Genes: ATJea_3G52590

355. usage_prot_G00929
   prot_pool → prot_G00929  (chloroplast)
   Genes: ATJea_3G25410

356. usage_prot_G00932
   prot_pool → prot_G00932  (chloroplast)
   Genes: ATJea_3G13920

357. usage_prot_G00934
   prot_pool → prot_G00934  (chloroplast)
   Genes: ATJea_3G11690